Transport, extracellular in Streptococcus agalactiae GB00887 (part 2 of 3)
Subsystem of AGORA2 Streptococcus agalactiae GB00887, a genome-scale metabolic model of Streptococcus agalactiae GB00887, version 2.01. It holds 473 reactions and 134 genes.

160. beta-glucuronidase reaction product export Diclofenac
   Diclofenac [cytosol] -> Diclofenac [extracellular space]

161. transport of D-Glucuronate Di-N-Desethylamiodarone Glucuronide Conjugate (DDEA_Glc)
   Di-N-Desethylamiodarone Glucuronide Conjugate (DDEA_Glc) [extracellular space] -> Di-N-Desethylamiodarone Glucuronide Conjugate (DDEA_Glc) [cytosol]
   Genes: 1154936.3.335_58.peg or 1154936.3.336_58.peg

162. beta-glucuronidase reaction product export Di-N-Desethylamiodarone (DDEA)
   Di-N-Desethylamiodarone (DDEA) [cytosol] -> Di-N-Desethylamiodarone (DDEA) [extracellular space]

163. transport of D-Glucuronate Desmethylastemozole Glucuronide
   Desmethylastemozole Glucuronide [extracellular space] -> Desmethylastemozole Glucuronide [cytosol]
   Genes: 1154936.3.335_58.peg or 1154936.3.336_58.peg

164. beta-glucuronidase reaction product export Desmethylastemizole
   Desmethylastemizole [cytosol] -> Desmethylastemizole [extracellular space]

165. Gemcitabine (2,2-difluorodeoxycytidine) Purine nucleoside ABC transporter
   ATP [cytosol] + Gemcitabine [extracellular space] + H2O [cytosol] -> ADP [cytosol] + Gemcitabine [cytosol] + H+ [cytosol] + phosphate [cytosol]
   Genes: 1154936.3.1186_25.peg or 1154936.3.1187_24.peg or 1154936.3.1188_23.peg or 1154936.3.1189_22.peg or 1154936.3.1195_23.peg

166. 2,2-Difluorodeoxyuridine export
   2,2-Difluorodeoxyuridine [cytosol] -> 2,2-Difluorodeoxyuridine [extracellular space]
   Genes: 1154936.3.1186_25.peg or 1154936.3.1187_24.peg or 1154936.3.1188_23.peg or 1154936.3.1189_22.peg or 1154936.3.1195_23.peg

167. transport of D-Glucuronate Digoxin 16-Glucuronide
   Digoxin 16-Glucuronide [extracellular space] -> Digoxin 16-Glucuronide [cytosol]
   Genes: 1154936.3.335_58.peg or 1154936.3.336_58.peg

168. beta-glucuronidase reaction product export Digoxin
   Digoxin [cytosol] -> Digoxin [extracellular space]

169. transport of D-Glucuronate Deleobuvir Glucuronide
   Deleobuvir Glucuronide [extracellular space] -> Deleobuvir Glucuronide [cytosol]
   Genes: 1154936.3.335_58.peg or 1154936.3.336_58.peg

170. beta-glucuronidase reaction product export Deleobuvir
   Deleobuvir [cytosol] -> Deleobuvir [extracellular space]

171. beta-glucuronidase reaction product export 5-O-Desmethyl Donepezil
   5-O-Desmethyl Donepezil [cytosol] -> 5-O-Desmethyl Donepezil [extracellular space]

172. beta-glucuronidase reaction product export 6-O-Desmethyldonepezil
   6-O-Desmethyldonepezil [cytosol] -> 6-O-Desmethyldonepezil [extracellular space]

173. transport of D-Glucuronate Donepezil Metabolite M11
   Donepezil Metabolite M11 [extracellular space] -> Donepezil Metabolite M11 [cytosol]
   Genes: 1154936.3.335_58.peg or 1154936.3.336_58.peg

174. transport of D-Glucuronate Donepezil Metabolite M12
   Donepezil Metabolite M12 [extracellular space] -> Donepezil Metabolite M12 [cytosol]
   Genes: 1154936.3.335_58.peg or 1154936.3.336_58.peg

175. transport of D-Glucuronate Donepezil Metabolite M13
   Donepezil Metabolite M13 [extracellular space] -> Donepezil Metabolite M13 [cytosol]
   Genes: 1154936.3.335_58.peg or 1154936.3.336_58.peg

176. transport of D-Glucuronate Donepezil Metabolite M14
   Donepezil Metabolite M14 [extracellular space] -> Donepezil Metabolite M14 [cytosol]
   Genes: 1154936.3.335_58.peg or 1154936.3.336_58.peg

177. beta-glucuronidase reaction product export Donepezil Metabolite M9
   Donepezil Metabolite M9 [cytosol] -> Donepezil Metabolite M9 [extracellular space]

178. transport of D-Glucuronate Etravarine Dihydroxylated Glucuronide
   Etravarine Dihydroxylated Glucuronide [extracellular space] -> Etravarine Dihydroxylated Glucuronide [cytosol]
   Genes: 1154936.3.335_58.peg or 1154936.3.336_58.peg

179. beta-glucuronidase reaction product export Etravarine Dihydroxylated (M4  M5  M6)
   Etravarine Dihydroxylated (M4, M5, M6) [cytosol] -> Etravarine Dihydroxylated (M4, M5, M6) [extracellular space]

180. transport of D-Glucuronate Dihydroxyvoriconazole Glucuronide
   Dihydroxyvoriconazole Glucuronide [extracellular space] -> Dihydroxyvoriconazole Glucuronide [cytosol]
   Genes: 1154936.3.335_58.peg or 1154936.3.336_58.peg

181. beta-glucuronidase reaction product export Dihydroxyvoriconazole
   Dihydroxyvoriconazole [cytosol] -> Dihydroxyvoriconazole [extracellular space]

182. Deoxyribose transport via ABC system
   ATP [cytosol] + 2-deoxy-D-ribose [extracellular space] + H2O [cytosol] -> ADP [cytosol] + 2-deoxy-D-ribose [cytosol] + H+ [cytosol] + phosphate [cytosol]
   Genes: SAG0345_RS110720 and SAG0345_RS110715 and SAG0345_RS110725 and SAG0345_RS110710

183. transport of D-Glucuronate Dextrorphan O-Glucuronide
   Dextrorphan O-Glucuronide [extracellular space] -> Dextrorphan O-Glucuronide [cytosol]
   Genes: 1154936.3.335_58.peg or 1154936.3.336_58.peg

184. beta-glucuronidase reaction product export Dextrorphan
   Dextrorphan [cytosol] -> Dextrorphan [extracellular space]

185. D-Lactate Transport via Proton Symport
   H+ [extracellular space] + D-lactate [extracellular space] <-> H+ [cytosol] + D-lactate [cytosol]

186. transport of D-Glucuronate Efavirenz Glucuronide
   Efavirenz Glucuronide [extracellular space] -> Efavirenz Glucuronide [cytosol]
   Genes: 1154936.3.335_58.peg or 1154936.3.336_58.peg

187. beta-glucuronidase reaction product export Efavirenz
   Efavirenz [cytosol] -> Efavirenz [extracellular space]

188. transport of D-Glucuronate Eltrombopag Glucuronide (M2)
   Eltrombopag Glucuronide (M2) [extracellular space] -> Eltrombopag Glucuronide (M2) [cytosol]
   Genes: 1154936.3.335_58.peg or 1154936.3.336_58.peg

189. transport of D-Glucuronate Eltrombopag M3 (Glucuronide Conjugate)
   Eltrombopag M3 (Glucuronide Conjugate) [extracellular space] -> Eltrombopag M3 (Glucuronide Conjugate) [cytosol]
   Genes: 1154936.3.335_58.peg or 1154936.3.336_58.peg

190. transport of D-Glucuronate Eltrombopag M4 (Glucuronide Conjugate)
   Eltrombopag M4 (Glucuronide Conjugate) [extracellular space] -> Eltrombopag M4 (Glucuronide Conjugate) [cytosol]
   Genes: 1154936.3.335_58.peg or 1154936.3.336_58.peg

191. beta-glucuronidase reaction product export Eltrombopag
   Eltrombopag [cytosol] -> Eltrombopag [extracellular space]

192. beta-glucuronidase reaction product export estradiol
   Estradiol c [cytosol] -> Estradiol c [extracellular space]

193. Transport of estradiol-17-glucuronide
   17beta-estradiol 3-glucosiduronic acid [extracellular space] -> 17beta-estradiol 3-glucosiduronic acid [cytosol]
   Genes: 1154936.3.335_58.peg or 1154936.3.336_58.peg

194. beta-glucuronidase reaction product export estriol
   Estriol c [cytosol] -> Estriol c [extracellular space]

195. beta-glucuronidase reaction product export estrone
   Estrone cytosol [cytosol] -> Estrone cytosol [extracellular space]

196. Transport of Estrone-3-glucuronide
   estrone 3-glucosiduronic acid [extracellular space] -> estrone 3-glucosiduronic acid [cytosol]
   Genes: 1154936.3.335_58.peg or 1154936.3.336_58.peg

197. ethanol reversible transport via proton symport
   Ethanol [extracellular space] + H+ [extracellular space] <-> Ethanol [cytosol] + H+ [cytosol]

198. transport of D-Glucuronate Ezetimibe Glucuronide
   Ezetimibe Glucuronide [extracellular space] -> Ezetimibe Glucuronide [cytosol]
   Genes: 1154936.3.335_58.peg or 1154936.3.336_58.peg

199. beta-glucuronidase reaction product export Ezetimibe
   Ezetimibe [cytosol] -> Ezetimibe [extracellular space]

200. iron (II) transport via ABC system
   ATP [cytosol] + Fe2+ [extracellular space] + H2O [cytosol] -> ADP [cytosol] + Fe2+ [cytosol] + H+ [cytosol] + phosphate [cytosol]

201. iron (III) transport via ABC system, EC 3.6.3.30
   ATP [cytosol] + Fe3+ [extracellular space] + H2O [cytosol] -> ADP [cytosol] + Fe3+ [cytosol] + H+ [cytosol] + phosphate [cytosol]

202. Ferrichrome transport via ABC module
   ATP [cytosol] + Ferrichrome [extracellular space] + H2O [cytosol] -> ADP [cytosol] + Ferrichrome [cytosol] + H+ [cytosol] + phosphate [cytosol]
   Genes: unknown genes and SAG0345_RS114885) or (unknown gene and (SAG0345_RS111980 or SAG0345_RS114895) and unknown genes

203. iron (III) dicitrate transport via ABC system
   ATP [cytosol] + 2 Citrate [extracellular space] + Fe3+ [extracellular space] + H2O [cytosol] -> ADP [cytosol] + 2 Citrate [cytosol] + Fe3+ [cytosol] + H+ [cytosol] + phosphate [cytosol]
   Genes: SAG0345_RS114900

204. formate transport via diffusion
   Formate [extracellular space] <-> Formate [cytosol]

205. D-fructose transport via PEP:Pyr PTS
   D-Fructose [extracellular space] + Phosphoenolpyruvate [cytosol] -> D-Fructose 1-phosphate [cytosol] + Pyruvate [cytosol]
   Genes: SAG0345_RS112230 and SAG0345_RS112230 and SAG0345_RS112230 and unknown gene and SAG0345_RS118110

206. transport of D-Glucuronate fluvstatin-glucuronide
   fluvstatin-glucuronide [extracellular space] -> fluvstatin-glucuronide [cytosol]
   Genes: 1154936.3.335_58.peg or 1154936.3.336_58.peg

207. transport of D-Glucuronate des-isopropyl-dihydro-fluvastatin-tetranor-glucuronide
   des-isopropyl-dihydro-fluvastatin-tetranor-glucuronide [extracellular space] -> des-isopropyl-dihydro-fluvastatin-tetranor-glucuronide [cytosol]
   Genes: 1154936.3.335_58.peg or 1154936.3.336_58.peg

208. beta-glucuronidase reaction product export des-isopropyl-dihydro-fluvastatin-tetranor
   des-isopropyl-dihydro-fluvastatin-tetranor [cytosol] -> des-isopropyl-dihydro-fluvastatin-tetranor [extracellular space]

209. beta-glucuronidase reaction product export fluvastatin
   fluvastatin [cytosol] -> fluvastatin [extracellular space]

210. Galactitol transport via PEP:Pyr PTS
   galactitol [extracellular space] + Phosphoenolpyruvate [cytosol] -> Galactitol 1-phosphate [cytosol] + Pyruvate [cytosol]
   Genes: unknown genes and SAG0345_RS119065 and SAG0345_RS118110

211. D-galactose transport via ABC system, EC 3.6.3.17
   ATP [cytosol] + D-Galactose [extracellular space] + H2O [cytosol] -> ADP [cytosol] + D-Galactose [cytosol] + H+ [cytosol] + phosphate [cytosol]

212. D-glucosamine transport via PEP:Pyr PTS
   D-Glucosamine [extracellular space] + Phosphoenolpyruvate [cytosol] -> D-Glucosamine 6-phosphate [cytosol] + Pyruvate [cytosol]
   Genes: SAG0345_RS118110 and unknown gene

213. gbbtn[c] ABC transport
   ATP [cytosol] + gamma-butyrobetaine [extracellular space] + H2O [cytosol] -> ADP [cytosol] + gamma-butyrobetaine [cytosol] + H+ [cytosol] + phosphate [cytosol]
   Genes: SAG0345_RS119100 and SAG0345_RS119105 and SAG0345_RS119105

214. transport of D-Glucuronate glucuronide-conjugate of 3-methoxy-acetaminophen
   glucuronide-conjugate of 3-methoxy-acetaminophen [extracellular space] -> glucuronide-conjugate of 3-methoxy-acetaminophen [cytosol]
   Genes: 1154936.3.335_58.peg or 1154936.3.336_58.peg

215. glucuronate transport in via proton symport
   D-glucuronate [extracellular space] + H+ [extracellular space] <-> D-glucuronate [cytosol] + H+ [cytosol]

216. D-glucose transport via ABC system, EC 3.6.3.17
   ATP [cytosol] + D-glucose [extracellular space] + H2O [cytosol] -> ADP [cytosol] + D-glucose [cytosol] + H+ [cytosol] + phosphate [cytosol]
   Genes: SAG0345_RS111085

217. D-glucose transport via PEP:Pyr PTS
   D-glucose [extracellular space] + Phosphoenolpyruvate [cytosol] -> D-Glucose 6-phosphate [cytosol] + Pyruvate [cytosol]
   Genes: unknown genes and SAG0345_RS118110 and unknown genes or (SAG0345_RS111245 and SAG0345_RS111245)

218. L-glutamine transport via ABC system, EC 3.6.3.21
   ATP [cytosol] + L-glutamine [extracellular space] + H2O [cytosol] -> ADP [cytosol] + L-glutamine [cytosol] + H+ [cytosol] + phosphate [cytosol]
   Genes: 1154936.3.1480_24.peg

219. transport of D-Glucuronate Galantamine Glucuronide
   Galantamine Glucuronide [extracellular space] -> Galantamine Glucuronide [cytosol]
   Genes: 1154936.3.335_58.peg or 1154936.3.336_58.peg

220. beta-glucuronidase reaction product export Galantamine
   Galantamine [cytosol] -> Galantamine [extracellular space]

221. L-glutamate transport via proton symport, reversible
   L-glutamate [extracellular space] + H+ [extracellular space] <-> L-glutamate [cytosol] + H+ [cytosol]

222. Glycyl-L-asparagine transport via ABC system
   ATP [cytosol] + Glycyl-L-asparagine [extracellular space] + H2O [cytosol] -> ADP [cytosol] + Glycyl-L-asparagine [cytosol] + H+ [cytosol] + phosphate [cytosol]
   Genes: SAG0345_RS110550 or (SAG0345_RS113345 or SAG0345_RS110560) or (SAG0345_RS113340 or SAG0345_RS110555) or SAG0345_RS110570

223. Glycyl-L-aspartate transport via ABC system
   ATP [cytosol] + Glycyl-L-aspartate [extracellular space] + H2O [cytosol] -> ADP [cytosol] + Glycyl-L-aspartate [cytosol] + H+ [cytosol] + phosphate [cytosol]
   Genes: SAG0345_RS110550 or (SAG0345_RS110560 or SAG0345_RS113345) or (SAG0345_RS113340 or SAG0345_RS110555) or SAG0345_RS110570

224. Glycine betaine transport via ABC system
   ATP [cytosol] + glycine betaine [extracellular space] + H2O [cytosol] -> ADP [cytosol] + glycine betaine [cytosol] + H+ [cytosol] + phosphate [cytosol]
   Genes: (SAG0345_RS119105 and SAG0345_RS119100 and SAG0345_RS119105) or SAG0345_RS116455 or SAG0345_RS0110395 or SAG0345_RS119100

225. Glycine betaine transport via proton symport, reversible
   glycine betaine [extracellular space] + H+ [extracellular space] <-> glycine betaine [cytosol] + H+ [cytosol]
   Genes: SAG0345_RS117450 or SAG0345_RS117445

226. glycerol-3-phosphate transport in via proton symport irreversible
   Glycerol 3-phosphate [extracellular space] + H+ [extracellular space] -> Glycerol 3-phosphate [cytosol] + H+ [cytosol]
   Genes: WP_000914221.1 or SAG0345_RS116080

227. Gly-Cys ABC transporter
   ATP [cytosol] + Gly-Cys [extracellular space] + H2O [cytosol] -> ADP [cytosol] + Gly-Cys [cytosol] + H+ [cytosol] + phosphate [cytosol]
   Genes: SAG0345_RS110550 or (SAG0345_RS110560 or SAG0345_RS113345) or (SAG0345_RS113340 or SAG0345_RS110555) or SAG0345_RS110570

228. Glycerol Transport via Channel
   Glycerol [cytosol] <-> Glycerol [extracellular space]
   Genes: SAG0345_RS113940 or SAG0345_RS119535

229. Glycyl-L-glutamine transport via ABC system
   ATP [cytosol] + Glycyl-L-glutamine [extracellular space] + H2O [cytosol] -> ADP [cytosol] + Glycyl-L-glutamine [cytosol] + H+ [cytosol] + phosphate [cytosol]
   Genes: SAG0345_RS110550 or (SAG0345_RS113345 or SAG0345_RS110560) or (SAG0345_RS110555 or SAG0345_RS113340) or SAG0345_RS110570

230. Glycyl-L-glutamate transport via ABC system
   ATP [cytosol] + Glycyl-L-glutamate [extracellular space] + H2O [cytosol] -> ADP [cytosol] + Glycyl-L-glutamate [cytosol] + H+ [cytosol] + phosphate [cytosol]
   Genes: SAG0345_RS110550 or (SAG0345_RS110560 or SAG0345_RS113345) or (SAG0345_RS110555 or SAG0345_RS113340) or SAG0345_RS110570

231. Transport of Glycylleucine by the Apical Pept1 Amino Acid Transporters
   Glycylleucine [extracellular space] + H+ [extracellular space] -> Glycylleucine [cytosol] + H+ [cytosol]
   Genes: SAG0345_RS110550 or (SAG0345_RS110560 or SAG0345_RS113345) or (SAG0345_RS113340 or SAG0345_RS110555) or SAG0345_RS110570

232. Glycyl-L-methionine transport via ABC system
   ATP [cytosol] + Glycyl-L-methionine [extracellular space] + H2O [cytosol] -> ADP [cytosol] + Glycyl-L-methionine [cytosol] + H+ [cytosol] + phosphate [cytosol]
   Genes: SAG0345_RS110550 or (SAG0345_RS110560 or SAG0345_RS113345) or (SAG0345_RS113340 or SAG0345_RS110555) or SAG0345_RS110570

233. Glycyl-L-phenylalanine transport via ABC system
   ATP [cytosol] + Glycylphenylalanine [extracellular space] + H2O [cytosol] -> ADP [cytosol] + Glycylphenylalanine [cytosol] + H+ [cytosol] + phosphate [cytosol]
   Genes: SAG0345_RS110550 or (SAG0345_RS110560 or SAG0345_RS113345) or (SAG0345_RS113340 or SAG0345_RS110555) or SAG0345_RS110570

234. Glycyl-L-proline transport via ABC system
   ATP [cytosol] + Glycylproline [extracellular space] + H2O [cytosol] -> ADP [cytosol] + Glycylproline [cytosol] + H+ [cytosol] + phosphate [cytosol]
   Genes: SAG0345_RS110550 or (SAG0345_RS113345 or SAG0345_RS110560) or (SAG0345_RS113340 or SAG0345_RS110555) or SAG0345_RS110570

235. Glycyl-L-tyrosine transport via ABC system
   ATP [cytosol] + Glycyl-L-tyrosine [extracellular space] + H2O [cytosol] -> ADP [cytosol] + Glycyl-L-tyrosine [cytosol] + H+ [cytosol] + phosphate [cytosol]
   Genes: SAG0345_RS110550 or (SAG0345_RS110560 or SAG0345_RS113345) or (SAG0345_RS113340 or SAG0345_RS110555) or SAG0345_RS110570

236. transport of D-Glucuronate Gemfibrozil 1-O-Beta-Glucuronide
   Gemfibrozil 1-O-Beta-Glucuronide [extracellular space] -> Gemfibrozil 1-O-Beta-Glucuronide [cytosol]
   Genes: 1154936.3.335_58.peg or 1154936.3.336_58.peg

237. transport of D-Glucuronate M3 Glucuronide
   M3 Glucuronide [extracellular space] -> M3 Glucuronide [cytosol]
   Genes: 1154936.3.335_58.peg or 1154936.3.336_58.peg

238. beta-glucuronidase reaction product export Gemfibrozil M3 (Benzoic Acid Metabolite)
   Gemfibrozil M3 (Benzoic Acid Metabolite) [cytosol] -> Gemfibrozil M3 (Benzoic Acid Metabolite) [extracellular space]

239. transport of D-Glucuronate M2 Glucuronide
   M2 Glucuronide [extracellular space] -> M2 Glucuronide [cytosol]
   Genes: 1154936.3.335_58.peg or 1154936.3.336_58.peg

240. beta-glucuronidase reaction product export Gemfibrozil M2 (Benzyl Alcohol Metabolite)
   Gemfibrozil M2 (Benzyl Alcohol Metabolite) [cytosol] -> Gemfibrozil M2 (Benzyl Alcohol Metabolite) [extracellular space]

241. transport of D-Glucuronate M1 Glucuronide
   M1 Glucuronide [extracellular space] -> M1 Glucuronide [cytosol]
   Genes: 1154936.3.335_58.peg or 1154936.3.336_58.peg

242. beta-glucuronidase reaction product export Gemfibrozil M1 (4-Ring Hydroxylated Metabolite)
   Gemfibrozil M1 (4-Ring Hydroxylated Metabolite) [cytosol] -> Gemfibrozil M1 (4-Ring Hydroxylated Metabolite) [extracellular space]

243. beta-glucuronidase reaction product export Gemfibrozil
   Gemfibrozil [cytosol] -> Gemfibrozil [extracellular space]

244. transport of D-Glucuronate glucuronide-thiomethyl-acetaminophen conjugate
   glucuronide-thiomethyl-acetaminophen conjugate [extracellular space] -> glucuronide-thiomethyl-acetaminophen conjugate [cytosol]
   Genes: 1154936.3.335_58.peg or 1154936.3.336_58.peg

245. H2O Transport via Diffusion
   H2O [extracellular space] <-> H2O [cytosol]

246. Heme transport via ABC system, EC 3.6.3.41
   ATP [cytosol] + H2O [cytosol] + Protoheme [extracellular space] -> ADP [cytosol] + H+ [cytosol] + Protoheme [cytosol] + phosphate [cytosol]

247. Transport of L-Histidine by Y+ Transporter
   L-histidine [cytosol] <-> L-histidine [extracellular space]
   Genes: 1154936.3.1467_16.peg

248. Hydroxymethylpyrimidine transport via ABC
   4-Amino-5-hydroxymethyl-2-methylpyrimidine [extracellular space] + ATP [cytosol] + H2O [cytosol] -> 4-Amino-5-hydroxymethyl-2-methylpyrimidine [cytosol] + ADP [cytosol] + H+ [cytosol] + phosphate [cytosol]
   Genes: 1154936.3.474_26.peg or 1154936.3.475_29.peg or 1154936.3.476_28.peg

249. transport of D-Glucuronate Hesperetin 3 7-Diglucuronide
   Hesperetin 3,7-Diglucuronide [extracellular space] -> Hesperetin 3,7-Diglucuronide [cytosol]
   Genes: 1154936.3.335_58.peg or 1154936.3.336_58.peg

250. transport of D-Glucuronate Hesperetin 3-O-Glucuronide 7-Sulfate
   Hesperetin 3-O-Glucuronide 7-Sulfate [extracellular space] -> Hesperetin 3-O-Glucuronide 7-Sulfate [cytosol]
   Genes: 1154936.3.335_58.peg or 1154936.3.336_58.peg

251. beta-glucuronidase reaction product export Hesperetin 3-O-Sulfate
   Hesperetin 3-O-Sulfate [cytosol] -> Hesperetin 3-O-Sulfate [extracellular space]

252. transport of D-Glucuronate Hesperetin 7-O-Glucuronide 3-Sulfate
   Hesperetin 7-O-Glucuronide 3-Sulfate [extracellular space] -> Hesperetin 7-O-Glucuronide 3-Sulfate [cytosol]
   Genes: 1154936.3.335_58.peg or 1154936.3.336_58.peg

253. beta-glucuronidase reaction product export Hesperetin 7-O-Sulfate
   Hesperetin 7-O-Sulfate [cytosol] -> Hesperetin 7-O-Sulfate [extracellular space]

254. beta-glucuronidase reaction product export Hesperetin
   Hesperetin [cytosol] -> Hesperetin [extracellular space]

255. transport of D-Glucuronate ibuprofen acyl glucuronide
   ibuprofen acyl glucuronide [extracellular space] -> ibuprofen acyl glucuronide [cytosol]
   Genes: 1154936.3.335_58.peg or 1154936.3.336_58.peg

256. beta-glucuronidase reaction product export ibuprofen-S
   ibuprofen-S [cytosol] -> ibuprofen-S [extracellular space]

257. L-isoleucine transport via ABC system
   ATP [cytosol] + H2O [cytosol] + L-isoleucine [extracellular space] -> ADP [cytosol] + H+ [cytosol] + L-isoleucine [cytosol] + phosphate [cytosol]
   Genes: 1154936.3.1378_22.peg or 1154936.3.1379_23.peg or 1154936.3.1380_26.peg or 1154936.3.1381_25.peg or 1154936.3.1382_24.peg

258. Transport of L-Isoleucine  via Diffusion
   L-isoleucine [extracellular space] <-> L-isoleucine [cytosol]
   Genes: 1154936.3.1784_29.peg

259. L isoleucine transport in via proton symport
   H+ [extracellular space] + L-isoleucine [extracellular space] -> H+ [cytosol] + L-isoleucine [cytosol]
   Genes: SAG0345_RS113870 or SAG0345_RS113510

260. Transport of L-Isoleucine  via Sodium Symport
   L-isoleucine [extracellular space] + Sodium [extracellular space] -> L-isoleucine [cytosol] + Sodium [cytosol]
   Genes: 1154936.3.1327_27.peg

261. transport of D-Glucuronate Indomethacin Glucuronide
   Indomethacin Glucuronide [extracellular space] -> Indomethacin Glucuronide [cytosol]
   Genes: 1154936.3.335_58.peg or 1154936.3.336_58.peg

262. beta-glucuronidase reaction product export Indomethacin
   Indomethacin [cytosol] -> Indomethacin [extracellular space]

263. transport of D-Glucuronate Indanyl Glucuronide M1
   Indanyl Glucuronide M1 [extracellular space] -> Indanyl Glucuronide M1 [cytosol]
   Genes: 1154936.3.335_58.peg or 1154936.3.336_58.peg

264. beta-glucuronidase reaction product export Indinavir
   Indinavir [cytosol] -> Indinavir [extracellular space]

265. transport of D-Glucuronate Isosorbide 5-Mononitrate 2-Beta-D-Glucuronide
   Isosorbide 5-Mononitrate 2-Beta-D-Glucuronide [extracellular space] -> Isosorbide 5-Mononitrate 2-Beta-D-Glucuronide [cytosol]
   Genes: 1154936.3.335_58.peg or 1154936.3.336_58.peg

266. beta-glucuronidase reaction product export Isosorbide 5-Mononitrate
   Isosorbide 5-Mononitrate [cytosol] -> Isosorbide 5-Mononitrate [extracellular space]

267. transport of D-Glucuronate Ketoprofen Glucuronide
   Ketoprofen Glucuronide [extracellular space] -> Ketoprofen Glucuronide [cytosol]
   Genes: 1154936.3.335_58.peg or 1154936.3.336_58.peg

268. beta-glucuronidase reaction product export Ketoprofen (2-(3-Benzoylphenyl)Propionic Acid)
   Ketoprofen (2-(3-Benzoylphenyl)Propionic Acid) [cytosol] -> Ketoprofen (2-(3-Benzoylphenyl)Propionic Acid) [extracellular space]

269. L-leucine transport via ABC system
   ATP [cytosol] + H2O [cytosol] + L-leucine [extracellular space] -> ADP [cytosol] + H+ [cytosol] + L-leucine [cytosol] + phosphate [cytosol]
   Genes: 1154936.3.1378_22.peg or 1154936.3.1379_23.peg or 1154936.3.1380_26.peg or 1154936.3.1381_25.peg or 1154936.3.1382_24.peg

270. L-leucine reversible transport via proton symport
   H+ [extracellular space] + L-leucine [extracellular space] <-> H+ [cytosol] + L-leucine [cytosol]
   Genes: SAG0345_RS113510 or SAG0345_RS113870

271. Transport of L-Leucine via Sodium Symport
   L-leucine [extracellular space] + Sodium [extracellular space] -> L-leucine [cytosol] + Sodium [cytosol]
   Genes: 1154936.3.1327_27.peg

272. beta-glucuronidase reaction product export Losartan-E3174/ losartan-M6
   Losartan-E3174/ losartan-M6 [cytosol] -> Losartan-E3174/ losartan-M6 [extracellular space]

273. transport of D-Glucuronate Losartan-N1-glucuronide
   Losartan-N1-glucuronide [extracellular space] -> Losartan-N1-glucuronide [cytosol]
   Genes: 1154936.3.335_58.peg or 1154936.3.336_58.peg

274. transport of D-Glucuronate Losartan-M4 (glucuronide derivative)
   Losartan-M4 (glucuronide derivative) [extracellular space] -> Losartan-M4 (glucuronide derivative) [cytosol]
   Genes: 1154936.3.335_58.peg or 1154936.3.336_58.peg

275. transport of D-Glucuronate Losartan-N2-glucuronide / Losartan-M7
   Losartan-N2-glucuronide / Losartan-M7 [extracellular space] -> Losartan-N2-glucuronide / Losartan-M7 [cytosol]
   Genes: 1154936.3.335_58.peg or 1154936.3.336_58.peg

276. beta-glucuronidase reaction product export Losartan
   Losartan [cytosol] -> Losartan [extracellular space]

277. L-lysine reversible transport via proton symport
   H+ [extracellular space] + L-lysine [extracellular space] <-> H+ [cytosol] + L-lysine [cytosol]
   Genes: 1154936.3.2008_25.peg

278. L-Lactate Reversible Transport via Proton Symport
   H+ [extracellular space] + L-lactate [extracellular space] <-> H+ [cytosol] + L-lactate [cytosol]

279. maltohexaose transport via ABC system
   ATP [cytosol] + H2O [cytosol] + Maltohexaose [extracellular space] -> ADP [cytosol] + H+ [cytosol] + Maltohexaose [cytosol] + phosphate [cytosol]
   Genes: SAG0345_RS116055 or SAG0345_RS116050 or SAG0345_RS116060

280. Maltotriose transport via ABC system, EC 3.6.3
   ATP [cytosol] + H2O [cytosol] + maltotriose [extracellular space] -> ADP [cytosol] + H+ [cytosol] + maltotriose [cytosol] + phosphate [cytosol]
   Genes: unknown gene and SAG0345_RS116055 and SAG0345_RS116060 and SAG0345_RS116050

281. maltose transport via ABC system, EC 3.6.3.19
   ATP [cytosol] + H2O [cytosol] + Maltose [extracellular space] -> ADP [cytosol] + H+ [cytosol] + Maltose [cytosol] + phosphate [cytosol]
   Genes: SAG0345_RS111085 or (SAG0345_RS116060 and SAG0345_RS116050 and SAG0345_RS116055)

282. maltose transport via PEP:Pyr PTS
   Maltose [extracellular space] + Phosphoenolpyruvate [cytosol] -> Maltose 6-phosphate [cytosol] + Pyruvate [cytosol]
   Genes: SAG0345_RS111245 and SAG0345_RS118110 and SAG0345_RS111245 and unknown gene

283. D-mannose transport via PEP:Pyr PTS
   D-Mannose [extracellular space] + Phosphoenolpyruvate [cytosol] -> D-Mannose 6-phosphate [cytosol] + Pyruvate [cytosol]
   Genes: (SAG0345_RS111195 or SAG0345_RS116955) or (SAG0345_RS116945 and SAG0345_RS116950 and SAG0345_RS118110 and SAG0345_RS116945 and unknown gene)

284. transport of D-Glucuronate Midazolam-glucuronide
   Midazolam-Glucuronide [extracellular space] -> Midazolam-Glucuronide [cytosol]
   Genes: 1154936.3.335_58.peg or 1154936.3.336_58.peg

285. transport of D-Glucuronate Midazolam Glucuronide
   Midazolam Glucuronide [extracellular space] -> Midazolam Glucuronide [cytosol]
   Genes: 1154936.3.335_58.peg or 1154936.3.336_58.peg

286. beta-glucuronidase reaction product export Midazolam
   Midazolam [cytosol] -> Midazolam [extracellular space]

287. L-methionyl-L-alanine transport via ABC system
   ATP [cytosol] + H2O [cytosol] + L-methionyl-L-alanine [extracellular space] -> ADP [cytosol] + H+ [cytosol] + L-methionyl-L-alanine [cytosol] + phosphate [cytosol]
   Genes: SAG0345_RS110550 or (SAG0345_RS113345 or SAG0345_RS110560) or (SAG0345_RS110555 or SAG0345_RS113340) or SAG0345_RS110570

288. D-methionine transport via ABC system
   ATP [cytosol] + H2O [cytosol] + D-Methionine [extracellular space] -> ADP [cytosol] + H+ [cytosol] + D-Methionine [cytosol] + phosphate [cytosol]
   Genes: unknown gene and (SAG0345_RS113895 or SAG0345_RS114710 or SAG0345_RS118330) and (SAG0345_RS118335 or SAG0345_RS113880)

289. L-methionine S-oxide transport via ABC system
   ATP [cytosol] + H2O [cytosol] + L-Methionine Sulfoxide [extracellular space] -> ADP [cytosol] + H+ [cytosol] + L-Methionine Sulfoxide [cytosol] + phosphate [cytosol]
   Genes: unknown gene and (SAG0345_RS114710 or SAG0345_RS118330 or SAG0345_RS113895) and (SAG0345_RS113880 or SAG0345_RS118335)

290. L-methionine R-oxide transport via ABC system
   ATP [cytosol] + H2O [cytosol] + L-methionine-R-sulfoxide [extracellular space] -> ADP [cytosol] + H+ [cytosol] + L-methionine-R-sulfoxide [cytosol] + phosphate [cytosol]
   Genes: (SAG0345_RS118330 or SAG0345_RS114710 or SAG0345_RS113895) and unknown gene and (SAG0345_RS118335 or SAG0345_RS113880)

291. L-methionine transport via ABC system
   ATP [cytosol] + H2O [cytosol] + L-methionine [extracellular space] -> ADP [cytosol] + H+ [cytosol] + L-methionine [cytosol] + phosphate [cytosol]
   Genes: 1154936.3.1150_25.peg or 1154936.3.1329_26.peg or 1154936.3.1330_27.peg or 1154936.3.1331_28.peg or 1154936.3.167_23.peg or 1154936.3.413_23.peg or 1154936.3.414_24.peg or 1154936.3.415_25.peg or 1154936.3.744_23.peg

292. transport of D-Glucuronate Misonidazole Glucuronide
   Misonidazole Glucuronide [extracellular space] -> Misonidazole Glucuronide [cytosol]
   Genes: 1154936.3.335_58.peg or 1154936.3.336_58.peg

293. beta-glucuronidase reaction product export Misonidazole
   Misonidazole [cytosol] -> Misonidazole [extracellular space]

294. Menaquinone secretion (menaquinone 7)
   Menaquinone 7 [extracellular space] -> Menaquinone 7 [cytosol]

295. mannitol transport via PEP:Pyr PTS
   D-Mannitol [extracellular space] + Phosphoenolpyruvate [cytosol] -> D-Mannitol 1-phosphate [cytosol] + Pyruvate [cytosol]
   Genes: SAG0345_RS118110 and unknown genes

296. manganese transport via ABC system, EC 3.6.3.35
   ATP [cytosol] + H2O [cytosol] + Mn2+ [extracellular space] -> ADP [cytosol] + H+ [cytosol] + Mn2+ [cytosol] + phosphate [cytosol]
   Genes: SAG0345_RS113410 and SAG0345_RS113405 and SAG0345_RS113415 and unknown gene

297. manganese transport in via proton symport
   H+ [extracellular space] + Mn2+ [extracellular space] -> H+ [cytosol] + Mn2+ [cytosol]
   Genes: SAG0345_RS118480 or SAG0345_RS111590

298. transport of D-Glucuronate Morphine 3-Glucuronide
   Morphine 3-Glucuronide [extracellular space] -> Morphine 3-Glucuronide [cytosol]
   Genes: 1154936.3.335_58.peg or 1154936.3.336_58.peg

299. transport of D-Glucuronate Morphine 6-Glucuronide
   Morphine 6-Glucuronide [extracellular space] -> Morphine 6-Glucuronide [cytosol]
   Genes: 1154936.3.335_58.peg or 1154936.3.336_58.peg

300. beta-glucuronidase reaction product export Morphine
   Morphine [cytosol] -> Morphine [extracellular space]

301. transport of D-Glucuronate Metronidazole Beta-D-Glucuronide
   Metronidazole Beta-D-Glucuronide [extracellular space] -> Metronidazole Beta-D-Glucuronide [cytosol]
   Genes: 1154936.3.335_58.peg or 1154936.3.336_58.peg

302. beta-glucuronidase reaction product export Metronidazole
   Metronidazole [cytosol] -> Metronidazole [extracellular space]

303. Nicotinic acid transport in via ABC transporter
   ATP [cytosol] + H2O [cytosol] + Nicotinate [extracellular space] -> ADP [cytosol] + H+ [cytosol] + Nicotinate [cytosol] + phosphate [cytosol]
   Genes: 1154936.3.1359.peg

304. Sodium Proton Antiporter (H:Na Is 1:1)
   H+ [extracellular space] + Sodium [cytosol] <-> H+ [cytosol] + Sodium [extracellular space]
   Genes: (SAG0345_RS110905 or SAG0345_RS114580) or (unknown gene and (SAG0345_RS114580 or SAG0345_RS110905))

305. Transport of Ammonium ion, EC 3.2.1.18
   Ammonium [extracellular space] <-> Ammonium [cytosol]

306. transport of D-Glucuronate Nisoldipine (M5) Glucuronide
   Nisoldipine (M5) Glucuronide [extracellular space] -> Nisoldipine (M5) Glucuronide [cytosol]
   Genes: 1154936.3.335_58.peg or 1154936.3.336_58.peg

307. beta-glucuronidase reaction product export Nisoldipine (M5)
   Nisoldipine (M5) [cytosol] -> Nisoldipine (M5) [extracellular space]

308. transport of D-Glucuronate Norverapamil Glucuronide
   Norverapamil Glucuronide [extracellular space] -> Norverapamil Glucuronide [cytosol]
   Genes: 1154936.3.335_58.peg or 1154936.3.336_58.peg

309. beta-glucuronidase reaction product export Norverapamil
   Norverapamil [cytosol] -> Norverapamil [extracellular space]

310. transport of D-Glucuronate N-Hydroxylated Phenacetin Glucuronide
   N-Hydroxylated Phenacetin Glucuronide [extracellular space] -> N-Hydroxylated Phenacetin Glucuronide [cytosol]
   Genes: 1154936.3.335_58.peg or 1154936.3.336_58.peg